ecModel_batch (SysBioChalmers/EnzymeConstrained_humanModels): Leukotriene metabolism (part 7 of 12)
Organism: Homo sapiens
2170 reactions and 201 genes.

1164. (No15) (HMR_1098No15)
   1.1067e-06 prot_P80365 [extracellular] + pmet_HMR_1098 [cytosol] => 15-oxo-lipoxin A4 [cytosol] + H+ [cytosol] + NADPH [cytosol]
   Genes: HSD11B2

1165. (No16) (HMR_1098No16)
   1.1067e-06 prot_A6NKP2 [extracellular] + pmet_HMR_1098 [cytosol] => 15-oxo-lipoxin A4 [cytosol] + H+ [cytosol] + NADPH [cytosol]
   Genes: SDR42E2

1166. (No17) (HMR_1098No17)
   1.1067e-06 prot_Q8WUS8 [extracellular] + pmet_HMR_1098 [cytosol] => 15-oxo-lipoxin A4 [cytosol] + H+ [cytosol] + NADPH [cytosol]
   Genes: SDR42E1

1167. (No18) (HMR_1098No18)
   1.1067e-06 prot_Q9NZC7 [extracellular] + pmet_HMR_1098 [cytosol] => 15-oxo-lipoxin A4 [cytosol] + H+ [cytosol] + NADPH [cytosol]
   Genes: WWOX

1168. (No19) (HMR_1098No19)
   0.00018275 prot_Q04828 [extracellular] + pmet_HMR_1098 [cytosol] => 15-oxo-lipoxin A4 [cytosol] + H+ [cytosol] + NADPH [cytosol]
   Genes: AKR1C1

1169. (No20) (HMR_1098No20)
   9.812e-07 prot_P11766 [extracellular] + pmet_HMR_1098 [cytosol] => 15-oxo-lipoxin A4 [cytosol] + H+ [cytosol] + NADPH [cytosol]
   Genes: ADH5

1170. (No21) (HMR_1098No21)
   1.1067e-06 prot_O60218 [extracellular] + pmet_HMR_1098 [cytosol] => 15-oxo-lipoxin A4 [cytosol] + H+ [cytosol] + NADPH [cytosol]
   Genes: AKR1B10

1171. (No22) (HMR_1098No22)
   4.7893e-05 prot_Q8NBQ5 [extracellular] + pmet_HMR_1098 [cytosol] => 15-oxo-lipoxin A4 [cytosol] + H+ [cytosol] + NADPH [cytosol]
   Genes: HSD17B11

1172. (No23) (HMR_1098No23)
   1.1067e-06 prot_P17516 [extracellular] + pmet_HMR_1098 [cytosol] => 15-oxo-lipoxin A4 [cytosol] + H+ [cytosol] + NADPH [cytosol]
   Genes: AKR1C4

1173. (No24) (HMR_1098No24)
   4.7893e-05 prot_Q92506 [extracellular] + pmet_HMR_1098 [cytosol] => 15-oxo-lipoxin A4 [cytosol] + H+ [cytosol] + NADPH [cytosol]
   Genes: HSD17B8

1174. (No25) (HMR_1098No25)
   4.7893e-05 prot_C9JRZ8 [extracellular] + pmet_HMR_1098 [cytosol] => 15-oxo-lipoxin A4 [cytosol] + H+ [cytosol] + NADPH [cytosol]
   Genes: AKR1B15

1175. (No26) (HMR_1098No26)
   1.1067e-06 prot_Q9HBH5 [extracellular] + pmet_HMR_1098 [cytosol] => 15-oxo-lipoxin A4 [cytosol] + H+ [cytosol] + NADPH [cytosol]
   Genes: RDH14

1176. (No1) (HMR_1099No1)
   13,14-dihydro-15-oxo-lipoxin A4 [cytosol] + H+ [cytosol] + NADPH [cytosol] + 5.5556e-06 prot_P15428 [extracellular] => 13,14-dihydro-lipoxin A4 [cytosol] + NADP+ [cytosol]
   Genes: HPGD

1177. (reversible) (No1) (HMR_1099_REVNo1)
   13,14-dihydro-lipoxin A4 [cytosol] + NADP+ [cytosol] + 5.5556e-06 prot_P15428 [extracellular] => 13,14-dihydro-15-oxo-lipoxin A4 [cytosol] + H+ [cytosol] + NADPH [cytosol]
   Genes: HPGD

1178. (reversible) (No2) (HMR_1098_REVNo2)
   0.0015753 prot_Q9H2F3 [extracellular] + pmet_HMR_1098_REV [cytosol] => 13,14-dihydro-15-oxo-lipoxin A4 [cytosol] + NADP+ [cytosol]
   Genes: HSD3B7

1179. (reversible) (No3) (HMR_1098_REVNo3)
   1.5518e-06 prot_Q13268 [extracellular] + pmet_HMR_1098_REV [cytosol] => 13,14-dihydro-15-oxo-lipoxin A4 [cytosol] + NADP+ [cytosol]
   Genes: DHRS2

1180. (reversible) (No4) (HMR_1098_REVNo4)
   1.5518e-06 prot_Q9BUP3 [extracellular] + pmet_HMR_1098_REV [cytosol] => 13,14-dihydro-15-oxo-lipoxin A4 [cytosol] + NADP+ [cytosol]
   Genes: HTATIP2

1181. (reversible) (No5) (HMR_1098_REVNo5)
   0.50505 prot_Q8IZV5 [extracellular] + pmet_HMR_1098_REV [cytosol] => 13,14-dihydro-15-oxo-lipoxin A4 [cytosol] + NADP+ [cytosol]
   Genes: RDH10

1182. (reversible) (No6) (HMR_1098_REVNo6)
   1.5518e-06 prot_Q5I0G3 [extracellular] + pmet_HMR_1098_REV [cytosol] => 13,14-dihydro-15-oxo-lipoxin A4 [cytosol] + NADP+ [cytosol]
   Genes: MDH1B

1183. (reversible) (No7) (HMR_1098_REVNo7)
   1.5518e-06 prot_Q96NR8 [extracellular] + pmet_HMR_1098_REV [cytosol] => 13,14-dihydro-15-oxo-lipoxin A4 [cytosol] + NADP+ [cytosol]
   Genes: RDH12

1184. (reversible) (No8) (HMR_1098_REVNo8)
   1.5518e-06 prot_Q8N4T8 [extracellular] + pmet_HMR_1098_REV [cytosol] => 13,14-dihydro-15-oxo-lipoxin A4 [cytosol] + NADP+ [cytosol]
   Genes: CBR4

1185. (reversible) (No9) (HMR_1098_REVNo9)
   1.5518e-06 prot_Q13363 [extracellular] + pmet_HMR_1098_REV [cytosol] => 13,14-dihydro-15-oxo-lipoxin A4 [cytosol] + NADP+ [cytosol]
   Genes: CTBP1

1186. (reversible) (No10) (HMR_1098_REVNo10)
   1.5518e-06 prot_Q8NBN7 [extracellular] + pmet_HMR_1098_REV [cytosol] => 13,14-dihydro-15-oxo-lipoxin A4 [cytosol] + NADP+ [cytosol]
   Genes: RDH13

1187. (reversible) (No11) (HMR_1098_REVNo11)
   0.00054825 prot_Q9BUT1 [extracellular] + pmet_HMR_1098_REV [cytosol] => 13,14-dihydro-15-oxo-lipoxin A4 [cytosol] + NADP+ [cytosol]
   Genes: BDH2

1188. (reversible) (No12) (HMR_1098_REVNo12)
   1.5518e-06 prot_Q7Z5J1 [extracellular] + pmet_HMR_1098_REV [cytosol] => 13,14-dihydro-15-oxo-lipoxin A4 [cytosol] + NADP+ [cytosol]
   Genes: HSD11B1L

1189. (reversible) (No13) (HMR_1098_REVNo13)
   1.5518e-06 prot_Q8NEX9 [extracellular] + pmet_HMR_1098_REV [cytosol] => 13,14-dihydro-15-oxo-lipoxin A4 [cytosol] + NADP+ [cytosol]
   Genes: SDR9C7

1190. (reversible) (No14) (HMR_1098_REVNo14)
   0.013889 prot_Q8N3Y7 [extracellular] + pmet_HMR_1098_REV [cytosol] => 13,14-dihydro-15-oxo-lipoxin A4 [cytosol] + NADP+ [cytosol]
   Genes: SDR16C5

1191. (reversible) (No15) (HMR_1098_REVNo15)
   1.5518e-06 prot_P80365 [extracellular] + pmet_HMR_1098_REV [cytosol] => 13,14-dihydro-15-oxo-lipoxin A4 [cytosol] + NADP+ [cytosol]
   Genes: HSD11B2

1192. (reversible) (No16) (HMR_1098_REVNo16)
   1.5518e-06 prot_A6NKP2 [extracellular] + pmet_HMR_1098_REV [cytosol] => 13,14-dihydro-15-oxo-lipoxin A4 [cytosol] + NADP+ [cytosol]
   Genes: SDR42E2

1193. (reversible) (No17) (HMR_1098_REVNo17)
   1.5518e-06 prot_Q8WUS8 [extracellular] + pmet_HMR_1098_REV [cytosol] => 13,14-dihydro-15-oxo-lipoxin A4 [cytosol] + NADP+ [cytosol]
   Genes: SDR42E1

1194. (reversible) (No18) (HMR_1098_REVNo18)
   1.5518e-06 prot_Q9NZC7 [extracellular] + pmet_HMR_1098_REV [cytosol] => 13,14-dihydro-15-oxo-lipoxin A4 [cytosol] + NADP+ [cytosol]
   Genes: WWOX

1195. (reversible) (No19) (HMR_1098_REVNo19)
   0.00019425 prot_Q04828 [extracellular] + pmet_HMR_1098_REV [cytosol] => 13,14-dihydro-15-oxo-lipoxin A4 [cytosol] + NADP+ [cytosol]
   Genes: AKR1C1

1196. (reversible) (No20) (HMR_1098_REVNo20)
   5.7774e-08 prot_P11766 [extracellular] + pmet_HMR_1098_REV [cytosol] => 13,14-dihydro-15-oxo-lipoxin A4 [cytosol] + NADP+ [cytosol]
   Genes: ADH5

1197. (reversible) (No21) (HMR_1098_REVNo21)
   1.5518e-06 prot_O60218 [extracellular] + pmet_HMR_1098_REV [cytosol] => 13,14-dihydro-15-oxo-lipoxin A4 [cytosol] + NADP+ [cytosol]
   Genes: AKR1B10

1198. (reversible) (No22) (HMR_1098_REVNo22)
   4.7893e-05 prot_Q8NBQ5 [extracellular] + pmet_HMR_1098_REV [cytosol] => 13,14-dihydro-15-oxo-lipoxin A4 [cytosol] + NADP+ [cytosol]
   Genes: HSD17B11

1199. (reversible) (No23) (HMR_1098_REVNo23)
   0.0036075 prot_P17516 [extracellular] + pmet_HMR_1098_REV [cytosol] => 13,14-dihydro-15-oxo-lipoxin A4 [cytosol] + NADP+ [cytosol]
   Genes: AKR1C4

1200. (reversible) (No24) (HMR_1098_REVNo24)
   4.7893e-05 prot_Q92506 [extracellular] + pmet_HMR_1098_REV [cytosol] => 13,14-dihydro-15-oxo-lipoxin A4 [cytosol] + NADP+ [cytosol]
   Genes: HSD17B8

1201. (reversible) (No25) (HMR_1098_REVNo25)
   4.7893e-05 prot_C9JRZ8 [extracellular] + pmet_HMR_1098_REV [cytosol] => 13,14-dihydro-15-oxo-lipoxin A4 [cytosol] + NADP+ [cytosol]
   Genes: AKR1B15

1202. (reversible) (No26) (HMR_1098_REVNo26)
   1.5518e-06 prot_Q9HBH5 [extracellular] + pmet_HMR_1098_REV [cytosol] => 13,14-dihydro-15-oxo-lipoxin A4 [cytosol] + NADP+ [cytosol]
   Genes: RDH14

1203. (arm) (arm_HMR_1116)
   12-oxo-10,11-dihydro-20-COOH-LTB4 + NADP+ => pmet_HMR_1116  (cytosol)
   Genes: DHRS4 or CBR1 or CBR3

1204. (No1) (HMR_1116No1)
   1.1431e-06 prot_Q9BTZ2 [extracellular] + pmet_HMR_1116 [cytosol] => 12-oxo-20-carboxy-LTB4 [cytosol] + H+ [cytosol] + NADPH [cytosol]
   Genes: DHRS4

1205. (reversible) (arm) (arm_HMR_1116_REV)
   12-oxo-20-carboxy-LTB4 + H+ + NADPH => pmet_HMR_1116_REV  (cytosol)
   Genes: DHRS4 or CBR1 or CBR3

1206. (reversible) (No1) (HMR_1116_REVNo1)
   1.5518e-06 prot_Q9BTZ2 [extracellular] + pmet_HMR_1116_REV [cytosol] => 12-oxo-10,11-dihydro-20-COOH-LTB4 [cytosol] + NADP+ [cytosol]
   Genes: DHRS4

1207. (reversible) (No2) (HMR_1116_REVNo2)
   1.5518e-06 prot_P16152 [extracellular] + pmet_HMR_1116_REV [cytosol] => 12-oxo-10,11-dihydro-20-COOH-LTB4 [cytosol] + NADP+ [cytosol]
   Genes: CBR1

1208. (reversible) (No3) (HMR_1116_REVNo3)
   1.5518e-06 prot_O75828 [extracellular] + pmet_HMR_1116_REV [cytosol] => 12-oxo-10,11-dihydro-20-COOH-LTB4 [cytosol] + NADP+ [cytosol]
   Genes: CBR3

1209. (No2) (HMR_1116No2)
   1.1431e-06 prot_P16152 [extracellular] + pmet_HMR_1116 [cytosol] => 12-oxo-20-carboxy-LTB4 [cytosol] + H+ [cytosol] + NADPH [cytosol]
   Genes: CBR1

1210. (No3) (HMR_1116No3)
   1.1431e-06 prot_O75828 [extracellular] + pmet_HMR_1116 [cytosol] => 12-oxo-20-carboxy-LTB4 [cytosol] + H+ [cytosol] + NADPH [cytosol]
   Genes: CBR3

1211. (arm) (arm_HMR_1117)
   12-oxo-10,11-dihydro-20-COOH-LTB4 + NADP+ => pmet_HMR_1117  (endoplasmic reticulum)
   Genes: DHRS4 or CBR1 or CBR3

1212. (No1) (HMR_1117No1)
   1.1431e-06 prot_Q9BTZ2 [extracellular] + pmet_HMR_1117 [endoplasmic reticulum] => 12-oxo-20-carboxy-LTB4 [endoplasmic reticulum] + H+ [endoplasmic reticulum] + NADPH [endoplasmic reticulum]
   Genes: DHRS4

1213. (reversible) (arm) (arm_HMR_1117_REV)
   12-oxo-20-carboxy-LTB4 + H+ + NADPH => pmet_HMR_1117_REV  (endoplasmic reticulum)
   Genes: DHRS4 or CBR1 or CBR3

1214. (reversible) (No1) (HMR_1117_REVNo1)
   1.5518e-06 prot_Q9BTZ2 [extracellular] + pmet_HMR_1117_REV [endoplasmic reticulum] => 12-oxo-10,11-dihydro-20-COOH-LTB4 [endoplasmic reticulum] + NADP+ [endoplasmic reticulum]
   Genes: DHRS4

1215. (reversible) (No2) (HMR_1117_REVNo2)
   1.5518e-06 prot_P16152 [extracellular] + pmet_HMR_1117_REV [endoplasmic reticulum] => 12-oxo-10,11-dihydro-20-COOH-LTB4 [endoplasmic reticulum] + NADP+ [endoplasmic reticulum]
   Genes: CBR1

1216. (reversible) (No3) (HMR_1117_REVNo3)
   1.5518e-06 prot_O75828 [extracellular] + pmet_HMR_1117_REV [endoplasmic reticulum] => 12-oxo-10,11-dihydro-20-COOH-LTB4 [endoplasmic reticulum] + NADP+ [endoplasmic reticulum]
   Genes: CBR3

1217. (No2) (HMR_1117No2)
   1.1431e-06 prot_P16152 [extracellular] + pmet_HMR_1117 [endoplasmic reticulum] => 12-oxo-20-carboxy-LTB4 [endoplasmic reticulum] + H+ [endoplasmic reticulum] + NADPH [endoplasmic reticulum]
   Genes: CBR1

1218. (No3) (HMR_1117No3)
   1.1431e-06 prot_O75828 [extracellular] + pmet_HMR_1117 [endoplasmic reticulum] => 12-oxo-20-carboxy-LTB4 [endoplasmic reticulum] + H+ [endoplasmic reticulum] + NADPH [endoplasmic reticulum]
   Genes: CBR3

1219. (arm) (arm_HMR_1146)
   5-oxo-6-trans-LTB4 + H+ + NADPH => pmet_HMR_1146  (cytosol)
   Genes: DHRS4 or CBR1 or CBR3

1220. (No1) (HMR_1146No1)
   1.5518e-06 prot_Q9BTZ2 [extracellular] + pmet_HMR_1146 [cytosol] => 6-trans-LTB4 [cytosol] + NADP+ [cytosol]
   Genes: DHRS4

1221. (reversible) (arm) (arm_HMR_1146_REV)
   6-trans-LTB4 + NADP+ => pmet_HMR_1146_REV  (cytosol)
   Genes: DHRS4 or CBR1 or CBR3

1222. (reversible) (No1) (HMR_1146_REVNo1)
   1.1431e-06 prot_Q9BTZ2 [extracellular] + pmet_HMR_1146_REV [cytosol] => 5-oxo-6-trans-LTB4 [cytosol] + H+ [cytosol] + NADPH [cytosol]
   Genes: DHRS4

1223. (arm) (arm_HMR_1149)
   5-oxo-6-trans-LTB4 + H+ + NADPH => pmet_HMR_1149  (cytosol)
   Genes: CYP3A43 or CYP2D6 or CYP3A5 or CYP2C18 or CYP2E1 or CYP2J2 or CYP19A1 or CYP1B1 or CYP2C9 or CYP2C8 or CYP1A1 or CYP1A2 or CYP4B1 or CYP2U1 or CYP3A4 or CYP3A7 or CYP2S1 or CYP4F11 or CYP4Z1 or CYP4F12 or CYP4X1 or CYP4F8 or CYP2B6 or CYP2F1 or CYP2A13 or CYP2A7 or CYP2A6

1224. (No1) (HMR_1149No1)
   2.1786e-05 prot_Q9HB55 [extracellular] + pmet_HMR_1149 [cytosol] => 6,7-dihydro-5-oxo-LTB4 [cytosol] + NADP+ [cytosol]
   Genes: CYP3A43

1225. (arm) (arm_HMR_1153)
   6,7-dihydro-5-oxo-LTB4 + H+ + NADPH => pmet_HMR_1153  (cytosol)
   Genes: CYP3A43 or CYP2D6 or CYP3A5 or CYP2C18 or CYP2E1 or CYP2J2 or CYP19A1 or CYP1B1 or CYP2C9 or CYP2C8 or CYP1A1 or CYP1A2 or CYP4B1 or CYP2U1 or CYP3A4 or CYP3A7 or CYP2C19 or CYP2S1 or CYP4F11 or CYP4Z1 or CYP4F12 or CYP4X1 or CYP4F8 or CYP2B6 or CYP2F1 or CYP2A13 or CYP2A7 or CYP2A6

1226. (No1) (HMR_1153No1)
   2.1786e-05 prot_Q9HB55 [extracellular] + pmet_HMR_1153 [cytosol] => 6,7-dihydro-LTB4 [cytosol] + NADP+ [cytosol]
   Genes: CYP3A43

1227. (reversible) (arm) (arm_HMR_1153_REV)
   6,7-dihydro-LTB4 + NADP+ => pmet_HMR_1153_REV  (cytosol)
   Genes: CYP3A43 or CYP2D6 or CYP3A5 or CYP2C18 or CYP2E1 or CYP2J2 or CYP19A1 or CYP1B1 or CYP2C9 or CYP2C8 or CYP1A1 or CYP1A2 or CYP4B1 or CYP2U1 or CYP3A4 or CYP3A7 or CYP2C19 or CYP2S1 or CYP4F11 or CYP4Z1 or CYP4F12 or CYP4X1 or CYP4F8 or CYP2B6 or CYP2F1 or CYP2A13 or CYP2A7 or CYP2A6

1228. (reversible) (No1) (HMR_1153_REVNo1)
   2.2694e-06 prot_Q9HB55 [extracellular] + pmet_HMR_1153_REV [cytosol] => 6,7-dihydro-5-oxo-LTB4 [cytosol] + H+ [cytosol] + NADPH [cytosol]
   Genes: CYP3A43

1229. (reversible) (arm) (arm_HMR_1149_REV)
   6,7-dihydro-5-oxo-LTB4 + NADP+ => pmet_HMR_1149_REV  (cytosol)
   Genes: CYP3A43 or CYP2D6 or CYP3A5 or CYP2C18 or CYP2E1 or CYP2J2 or CYP19A1 or CYP1B1 or CYP2C9 or CYP2C8 or CYP1A1 or CYP1A2 or CYP4B1 or CYP2U1 or CYP3A4 or CYP3A7 or CYP2S1 or CYP4F11 or CYP4Z1 or CYP4F12 or CYP4X1 or CYP4F8 or CYP2B6 or CYP2F1 or CYP2A13 or CYP2A7 or CYP2A6

1230. (reversible) (No1) (HMR_1149_REVNo1)
   2.2694e-06 prot_Q9HB55 [extracellular] + pmet_HMR_1149_REV [cytosol] => 5-oxo-6-trans-LTB4 [cytosol] + H+ [cytosol] + NADPH [cytosol]
   Genes: CYP3A43

1231. (reversible) (No2) (HMR_1149_REVNo2)
   2.2694e-06 prot_P10635 [extracellular] + pmet_HMR_1149_REV [cytosol] => 5-oxo-6-trans-LTB4 [cytosol] + H+ [cytosol] + NADPH [cytosol]
   Genes: CYP2D6

1232. (reversible) (No3) (HMR_1149_REVNo3)
   2.2694e-06 prot_P20815 [extracellular] + pmet_HMR_1149_REV [cytosol] => 5-oxo-6-trans-LTB4 [cytosol] + H+ [cytosol] + NADPH [cytosol]
   Genes: CYP3A5

1233. (reversible) (No4) (HMR_1149_REVNo4)
   2.2694e-06 prot_P33260 [extracellular] + pmet_HMR_1149_REV [cytosol] => 5-oxo-6-trans-LTB4 [cytosol] + H+ [cytosol] + NADPH [cytosol]
   Genes: CYP2C18

1234. (reversible) (No5) (HMR_1149_REVNo5)
   6.5669e-06 prot_P05181 [extracellular] + pmet_HMR_1149_REV [cytosol] => 5-oxo-6-trans-LTB4 [cytosol] + H+ [cytosol] + NADPH [cytosol]
   Genes: CYP2E1

1235. (reversible) (No6) (HMR_1149_REVNo6)
   2.2694e-06 prot_P51589 [extracellular] + pmet_HMR_1149_REV [cytosol] => 5-oxo-6-trans-LTB4 [cytosol] + H+ [cytosol] + NADPH [cytosol]
   Genes: CYP2J2

1236. (reversible) (No7) (HMR_1149_REVNo7)
   5.3163e-06 prot_P11511 [extracellular] + pmet_HMR_1149_REV [cytosol] => 5-oxo-6-trans-LTB4 [cytosol] + H+ [cytosol] + NADPH [cytosol]
   Genes: CYP19A1

1237. (reversible) (No8) (HMR_1149_REVNo8)
   2.2694e-06 prot_Q16678 [extracellular] + pmet_HMR_1149_REV [cytosol] => 5-oxo-6-trans-LTB4 [cytosol] + H+ [cytosol] + NADPH [cytosol]
   Genes: CYP1B1

1238. (reversible) (No9) (HMR_1149_REVNo9)
   6.5669e-06 prot_P11712 [extracellular] + pmet_HMR_1149_REV [cytosol] => 5-oxo-6-trans-LTB4 [cytosol] + H+ [cytosol] + NADPH [cytosol]
   Genes: CYP2C9

1239. (reversible) (No10) (HMR_1149_REVNo10)
   2.2694e-06 prot_P10632 [extracellular] + pmet_HMR_1149_REV [cytosol] => 5-oxo-6-trans-LTB4 [cytosol] + H+ [cytosol] + NADPH [cytosol]
   Genes: CYP2C8

1240. (reversible) (No11) (HMR_1149_REVNo11)
   2.2694e-06 prot_P04798 [extracellular] + pmet_HMR_1149_REV [cytosol] => 5-oxo-6-trans-LTB4 [cytosol] + H+ [cytosol] + NADPH [cytosol]
   Genes: CYP1A1

1241. (reversible) (No12) (HMR_1149_REVNo12)
   2.2694e-06 prot_P05177 [extracellular] + pmet_HMR_1149_REV [cytosol] => 5-oxo-6-trans-LTB4 [cytosol] + H+ [cytosol] + NADPH [cytosol]
   Genes: CYP1A2

1242. (reversible) (No13) (HMR_1149_REVNo13)
   2.2694e-06 prot_P13584 [extracellular] + pmet_HMR_1149_REV [cytosol] => 5-oxo-6-trans-LTB4 [cytosol] + H+ [cytosol] + NADPH [cytosol]
   Genes: CYP4B1

1243. (reversible) (No14) (HMR_1149_REVNo14)
   2.2694e-06 prot_Q7Z449 [extracellular] + pmet_HMR_1149_REV [cytosol] => 5-oxo-6-trans-LTB4 [cytosol] + H+ [cytosol] + NADPH [cytosol]
   Genes: CYP2U1

1244. (reversible) (No15) (HMR_1149_REVNo15)
   6.5669e-06 prot_P08684 [extracellular] + pmet_HMR_1149_REV [cytosol] => 5-oxo-6-trans-LTB4 [cytosol] + H+ [cytosol] + NADPH [cytosol]
   Genes: CYP3A4

1245. (reversible) (No16) (HMR_1149_REVNo16)
   2.2694e-06 prot_P24462 [extracellular] + pmet_HMR_1149_REV [cytosol] => 5-oxo-6-trans-LTB4 [cytosol] + H+ [cytosol] + NADPH [cytosol]
   Genes: CYP3A7

1246. (reversible) (No17) (HMR_1149_REVNo17)
   2.2694e-06 prot_Q96SQ9 [extracellular] + pmet_HMR_1149_REV [cytosol] => 5-oxo-6-trans-LTB4 [cytosol] + H+ [cytosol] + NADPH [cytosol]
   Genes: CYP2S1

1247. (reversible) (No18) (HMR_1149_REVNo18)
   6.5669e-06 prot_Q9HBI6 [extracellular] + pmet_HMR_1149_REV [cytosol] => 5-oxo-6-trans-LTB4 [cytosol] + H+ [cytosol] + NADPH [cytosol]
   Genes: CYP4F11

1248. (reversible) (No19) (HMR_1149_REVNo19)
   2.2694e-06 prot_Q86W10 [extracellular] + pmet_HMR_1149_REV [cytosol] => 5-oxo-6-trans-LTB4 [cytosol] + H+ [cytosol] + NADPH [cytosol]
   Genes: CYP4Z1

1249. (reversible) (No20) (HMR_1149_REVNo20)
   2.2694e-06 prot_Q9HCS2 [extracellular] + pmet_HMR_1149_REV [cytosol] => 5-oxo-6-trans-LTB4 [cytosol] + H+ [cytosol] + NADPH [cytosol]
   Genes: CYP4F12

1250. (reversible) (No21) (HMR_1149_REVNo21)
   2.2694e-06 prot_Q8N118 [extracellular] + pmet_HMR_1149_REV [cytosol] => 5-oxo-6-trans-LTB4 [cytosol] + H+ [cytosol] + NADPH [cytosol]
   Genes: CYP4X1

1251. (reversible) (No22) (HMR_1149_REVNo22)
   2.2694e-06 prot_P98187 [extracellular] + pmet_HMR_1149_REV [cytosol] => 5-oxo-6-trans-LTB4 [cytosol] + H+ [cytosol] + NADPH [cytosol]
   Genes: CYP4F8

1252. (reversible) (No23) (HMR_1149_REVNo23)
   6.5669e-06 prot_P20813 [extracellular] + pmet_HMR_1149_REV [cytosol] => 5-oxo-6-trans-LTB4 [cytosol] + H+ [cytosol] + NADPH [cytosol]
   Genes: CYP2B6

1253. (reversible) (No24) (HMR_1149_REVNo24)
   2.2694e-06 prot_P24903 [extracellular] + pmet_HMR_1149_REV [cytosol] => 5-oxo-6-trans-LTB4 [cytosol] + H+ [cytosol] + NADPH [cytosol]
   Genes: CYP2F1

1254. (reversible) (No25) (HMR_1149_REVNo25)
   2.2694e-06 prot_Q16696 [extracellular] + pmet_HMR_1149_REV [cytosol] => 5-oxo-6-trans-LTB4 [cytosol] + H+ [cytosol] + NADPH [cytosol]
   Genes: CYP2A13

1255. (reversible) (No26) (HMR_1149_REVNo26)
   2.2694e-06 prot_P20853 [extracellular] + pmet_HMR_1149_REV [cytosol] => 5-oxo-6-trans-LTB4 [cytosol] + H+ [cytosol] + NADPH [cytosol]
   Genes: CYP2A7

1256. (reversible) (No27) (HMR_1149_REVNo27)
   6.5669e-06 prot_P11509 [extracellular] + pmet_HMR_1149_REV [cytosol] => 5-oxo-6-trans-LTB4 [cytosol] + H+ [cytosol] + NADPH [cytosol]
   Genes: CYP2A6

1257. (reversible) (arm) (arm_HMR_1157_REV)
   6,7-dihydro-5-oxo-LTB4 + ATP + CoA => pmet_HMR_1157_REV  (cytosol)
   Genes: ACSL4 or ACSBG1 or ACSL3 or ACSBG2 or SLC27A2 or ACSL1 or ACSL6 or ACSL5 or MEIKIN

1258. (reversible) (No1) (HMR_1157_REVNo1)
   0.0095785 prot_O60488 [extracellular] + pmet_HMR_1157_REV [cytosol] => 5-oxo-12(R)-hydroxy-eicosa-(8E,10E,14Z)-trienoyl-CoA [cytosol] + AMP [cytosol] + PPi [cytosol]
   Genes: ACSL4

1259. (arm) (arm_HMR_1157)
   5-oxo-12(R)-hydroxy-eicosa-(8E,10E,14Z)-trienoyl-CoA + AMP + PPi => pmet_HMR_1157  (cytosol)
   Genes: ACSL4 or ACSBG1 or ACSL3 or ACSBG2 or SLC27A2 or ACSL1 or ACSL6 or ACSL5 or MEIKIN

1260. (No1) (HMR_1157No1)
   0.00023148 prot_O60488 [extracellular] + pmet_HMR_1157 [cytosol] => 6,7-dihydro-5-oxo-LTB4 [cytosol] + ATP [cytosol] + CoA [cytosol]
   Genes: ACSL4

1261. (No2) (HMR_1157No2)
   0.00023148 prot_Q96GR2 [extracellular] + pmet_HMR_1157 [cytosol] => 6,7-dihydro-5-oxo-LTB4 [cytosol] + ATP [cytosol] + CoA [cytosol]
   Genes: ACSBG1

1262. (No3) (HMR_1157No3)
   0.00023148 prot_O95573 [extracellular] + pmet_HMR_1157 [cytosol] => 6,7-dihydro-5-oxo-LTB4 [cytosol] + ATP [cytosol] + CoA [cytosol]
   Genes: ACSL3

1263. (No4) (HMR_1157No4)
   0.00023148 prot_Q5FVE4 [extracellular] + pmet_HMR_1157 [cytosol] => 6,7-dihydro-5-oxo-LTB4 [cytosol] + ATP [cytosol] + CoA [cytosol]
   Genes: ACSBG2

1264. (No5) (HMR_1157No5)
   0.00023148 prot_O14975 [extracellular] + pmet_HMR_1157 [cytosol] => 6,7-dihydro-5-oxo-LTB4 [cytosol] + ATP [cytosol] + CoA [cytosol]
   Genes: SLC27A2

1265. (No6) (HMR_1157No6)
   0.00023148 prot_P33121 [extracellular] + pmet_HMR_1157 [cytosol] => 6,7-dihydro-5-oxo-LTB4 [cytosol] + ATP [cytosol] + CoA [cytosol]
   Genes: ACSL1

1266. (No7) (HMR_1157No7)
   0.00023148 prot_Q9UKU0 [extracellular] + pmet_HMR_1157 [cytosol] => 6,7-dihydro-5-oxo-LTB4 [cytosol] + ATP [cytosol] + CoA [cytosol]
   Genes: ACSL6

1267. (No8) (HMR_1157No8)
   0.00023148 prot_Q9ULC5 [extracellular] + pmet_HMR_1157 [cytosol] => 6,7-dihydro-5-oxo-LTB4 [cytosol] + ATP [cytosol] + CoA [cytosol]
   Genes: ACSL5

1268. (No9) (HMR_1157No9)
   0.00023148 prot_A0A087WXM9 [extracellular] + pmet_HMR_1157 [cytosol] => 6,7-dihydro-5-oxo-LTB4 [cytosol] + ATP [cytosol] + CoA [cytosol]
   Genes: MEIKIN

1269. (reversible) (No2) (HMR_1157_REVNo2)
   0.0095785 prot_Q96GR2 [extracellular] + pmet_HMR_1157_REV [cytosol] => 5-oxo-12(R)-hydroxy-eicosa-(8E,10E,14Z)-trienoyl-CoA [cytosol] + AMP [cytosol] + PPi [cytosol]
   Genes: ACSBG1

1270. (reversible) (No3) (HMR_1157_REVNo3)
   0.0095785 prot_O95573 [extracellular] + pmet_HMR_1157_REV [cytosol] => 5-oxo-12(R)-hydroxy-eicosa-(8E,10E,14Z)-trienoyl-CoA [cytosol] + AMP [cytosol] + PPi [cytosol]
   Genes: ACSL3

1271. (reversible) (No4) (HMR_1157_REVNo4)
   0.0095785 prot_Q5FVE4 [extracellular] + pmet_HMR_1157_REV [cytosol] => 5-oxo-12(R)-hydroxy-eicosa-(8E,10E,14Z)-trienoyl-CoA [cytosol] + AMP [cytosol] + PPi [cytosol]
   Genes: ACSBG2

1272. (reversible) (No5) (HMR_1157_REVNo5)
   0.0095785 prot_O14975 [extracellular] + pmet_HMR_1157_REV [cytosol] => 5-oxo-12(R)-hydroxy-eicosa-(8E,10E,14Z)-trienoyl-CoA [cytosol] + AMP [cytosol] + PPi [cytosol]
   Genes: SLC27A2

1273. (reversible) (No6) (HMR_1157_REVNo6)
   0.0095785 prot_P33121 [extracellular] + pmet_HMR_1157_REV [cytosol] => 5-oxo-12(R)-hydroxy-eicosa-(8E,10E,14Z)-trienoyl-CoA [cytosol] + AMP [cytosol] + PPi [cytosol]
   Genes: ACSL1

1274. (reversible) (No7) (HMR_1157_REVNo7)
   0.0095785 prot_Q9UKU0 [extracellular] + pmet_HMR_1157_REV [cytosol] => 5-oxo-12(R)-hydroxy-eicosa-(8E,10E,14Z)-trienoyl-CoA [cytosol] + AMP [cytosol] + PPi [cytosol]
   Genes: ACSL6

1275. (reversible) (No8) (HMR_1157_REVNo8)
   0.0095785 prot_Q9ULC5 [extracellular] + pmet_HMR_1157_REV [cytosol] => 5-oxo-12(R)-hydroxy-eicosa-(8E,10E,14Z)-trienoyl-CoA [cytosol] + AMP [cytosol] + PPi [cytosol]
   Genes: ACSL5

1276. (reversible) (No9) (HMR_1157_REVNo9)
   0.0095785 prot_A0A087WXM9 [extracellular] + pmet_HMR_1157_REV [cytosol] => 5-oxo-12(R)-hydroxy-eicosa-(8E,10E,14Z)-trienoyl-CoA [cytosol] + AMP [cytosol] + PPi [cytosol]
   Genes: MEIKIN

1277. (reversible) (No2) (HMR_1153_REVNo2)
   2.2694e-06 prot_P10635 [extracellular] + pmet_HMR_1153_REV [cytosol] => 6,7-dihydro-5-oxo-LTB4 [cytosol] + H+ [cytosol] + NADPH [cytosol]
   Genes: CYP2D6

1278. (reversible) (No3) (HMR_1153_REVNo3)
   2.2694e-06 prot_P20815 [extracellular] + pmet_HMR_1153_REV [cytosol] => 6,7-dihydro-5-oxo-LTB4 [cytosol] + H+ [cytosol] + NADPH [cytosol]
   Genes: CYP3A5

1279. (reversible) (No4) (HMR_1153_REVNo4)
   2.2694e-06 prot_P33260 [extracellular] + pmet_HMR_1153_REV [cytosol] => 6,7-dihydro-5-oxo-LTB4 [cytosol] + H+ [cytosol] + NADPH [cytosol]
   Genes: CYP2C18

1280. (reversible) (No5) (HMR_1153_REVNo5)
   6.5669e-06 prot_P05181 [extracellular] + pmet_HMR_1153_REV [cytosol] => 6,7-dihydro-5-oxo-LTB4 [cytosol] + H+ [cytosol] + NADPH [cytosol]
   Genes: CYP2E1

1281. (reversible) (No6) (HMR_1153_REVNo6)
   2.2694e-06 prot_P51589 [extracellular] + pmet_HMR_1153_REV [cytosol] => 6,7-dihydro-5-oxo-LTB4 [cytosol] + H+ [cytosol] + NADPH [cytosol]
   Genes: CYP2J2

1282. (reversible) (No7) (HMR_1153_REVNo7)
   5.3163e-06 prot_P11511 [extracellular] + pmet_HMR_1153_REV [cytosol] => 6,7-dihydro-5-oxo-LTB4 [cytosol] + H+ [cytosol] + NADPH [cytosol]
   Genes: CYP19A1

1283. (reversible) (No8) (HMR_1153_REVNo8)
   2.2694e-06 prot_Q16678 [extracellular] + pmet_HMR_1153_REV [cytosol] => 6,7-dihydro-5-oxo-LTB4 [cytosol] + H+ [cytosol] + NADPH [cytosol]
   Genes: CYP1B1

1284. (reversible) (No9) (HMR_1153_REVNo9)
   6.5669e-06 prot_P11712 [extracellular] + pmet_HMR_1153_REV [cytosol] => 6,7-dihydro-5-oxo-LTB4 [cytosol] + H+ [cytosol] + NADPH [cytosol]
   Genes: CYP2C9

1285. (reversible) (No10) (HMR_1153_REVNo10)
   2.2694e-06 prot_P10632 [extracellular] + pmet_HMR_1153_REV [cytosol] => 6,7-dihydro-5-oxo-LTB4 [cytosol] + H+ [cytosol] + NADPH [cytosol]
   Genes: CYP2C8

1286. (reversible) (No11) (HMR_1153_REVNo11)
   2.2694e-06 prot_P04798 [extracellular] + pmet_HMR_1153_REV [cytosol] => 6,7-dihydro-5-oxo-LTB4 [cytosol] + H+ [cytosol] + NADPH [cytosol]
   Genes: CYP1A1

1287. (reversible) (No12) (HMR_1153_REVNo12)
   2.2694e-06 prot_P05177 [extracellular] + pmet_HMR_1153_REV [cytosol] => 6,7-dihydro-5-oxo-LTB4 [cytosol] + H+ [cytosol] + NADPH [cytosol]
   Genes: CYP1A2

1288. (reversible) (No13) (HMR_1153_REVNo13)
   2.2694e-06 prot_P13584 [extracellular] + pmet_HMR_1153_REV [cytosol] => 6,7-dihydro-5-oxo-LTB4 [cytosol] + H+ [cytosol] + NADPH [cytosol]
   Genes: CYP4B1

1289. (reversible) (No14) (HMR_1153_REVNo14)
   2.2694e-06 prot_Q7Z449 [extracellular] + pmet_HMR_1153_REV [cytosol] => 6,7-dihydro-5-oxo-LTB4 [cytosol] + H+ [cytosol] + NADPH [cytosol]
   Genes: CYP2U1

1290. (reversible) (No15) (HMR_1153_REVNo15)
   6.5669e-06 prot_P08684 [extracellular] + pmet_HMR_1153_REV [cytosol] => 6,7-dihydro-5-oxo-LTB4 [cytosol] + H+ [cytosol] + NADPH [cytosol]
   Genes: CYP3A4

1291. (reversible) (No16) (HMR_1153_REVNo16)
   2.2694e-06 prot_P24462 [extracellular] + pmet_HMR_1153_REV [cytosol] => 6,7-dihydro-5-oxo-LTB4 [cytosol] + H+ [cytosol] + NADPH [cytosol]
   Genes: CYP3A7

1292. (reversible) (No17) (HMR_1153_REVNo17)
   6.5669e-06 prot_P33261 [extracellular] + pmet_HMR_1153_REV [cytosol] => 6,7-dihydro-5-oxo-LTB4 [cytosol] + H+ [cytosol] + NADPH [cytosol]
   Genes: CYP2C19

1293. (reversible) (No18) (HMR_1153_REVNo18)
   2.2694e-06 prot_Q96SQ9 [extracellular] + pmet_HMR_1153_REV [cytosol] => 6,7-dihydro-5-oxo-LTB4 [cytosol] + H+ [cytosol] + NADPH [cytosol]
   Genes: CYP2S1

1294. (reversible) (No19) (HMR_1153_REVNo19)
   6.5669e-06 prot_Q9HBI6 [extracellular] + pmet_HMR_1153_REV [cytosol] => 6,7-dihydro-5-oxo-LTB4 [cytosol] + H+ [cytosol] + NADPH [cytosol]
   Genes: CYP4F11

1295. (reversible) (No20) (HMR_1153_REVNo20)
   2.2694e-06 prot_Q86W10 [extracellular] + pmet_HMR_1153_REV [cytosol] => 6,7-dihydro-5-oxo-LTB4 [cytosol] + H+ [cytosol] + NADPH [cytosol]
   Genes: CYP4Z1

1296. (reversible) (No21) (HMR_1153_REVNo21)
   2.2694e-06 prot_Q9HCS2 [extracellular] + pmet_HMR_1153_REV [cytosol] => 6,7-dihydro-5-oxo-LTB4 [cytosol] + H+ [cytosol] + NADPH [cytosol]
   Genes: CYP4F12

1297. (reversible) (No22) (HMR_1153_REVNo22)
   2.2694e-06 prot_Q8N118 [extracellular] + pmet_HMR_1153_REV [cytosol] => 6,7-dihydro-5-oxo-LTB4 [cytosol] + H+ [cytosol] + NADPH [cytosol]
   Genes: CYP4X1

1298. (reversible) (No23) (HMR_1153_REVNo23)
   2.2694e-06 prot_P98187 [extracellular] + pmet_HMR_1153_REV [cytosol] => 6,7-dihydro-5-oxo-LTB4 [cytosol] + H+ [cytosol] + NADPH [cytosol]
   Genes: CYP4F8

1299. (reversible) (No24) (HMR_1153_REVNo24)
   6.5669e-06 prot_P20813 [extracellular] + pmet_HMR_1153_REV [cytosol] => 6,7-dihydro-5-oxo-LTB4 [cytosol] + H+ [cytosol] + NADPH [cytosol]
   Genes: CYP2B6

1300. (reversible) (No25) (HMR_1153_REVNo25)
   2.2694e-06 prot_P24903 [extracellular] + pmet_HMR_1153_REV [cytosol] => 6,7-dihydro-5-oxo-LTB4 [cytosol] + H+ [cytosol] + NADPH [cytosol]
   Genes: CYP2F1

1301. (reversible) (No26) (HMR_1153_REVNo26)
   2.2694e-06 prot_Q16696 [extracellular] + pmet_HMR_1153_REV [cytosol] => 6,7-dihydro-5-oxo-LTB4 [cytosol] + H+ [cytosol] + NADPH [cytosol]
   Genes: CYP2A13

1302. (reversible) (No27) (HMR_1153_REVNo27)
   2.2694e-06 prot_P20853 [extracellular] + pmet_HMR_1153_REV [cytosol] => 6,7-dihydro-5-oxo-LTB4 [cytosol] + H+ [cytosol] + NADPH [cytosol]
   Genes: CYP2A7

1303. (reversible) (No28) (HMR_1153_REVNo28)
   6.5669e-06 prot_P11509 [extracellular] + pmet_HMR_1153_REV [cytosol] => 6,7-dihydro-5-oxo-LTB4 [cytosol] + H+ [cytosol] + NADPH [cytosol]
   Genes: CYP2A6

1304. (No2) (HMR_1153No2)
   2.1786e-05 prot_P10635 [extracellular] + pmet_HMR_1153 [cytosol] => 6,7-dihydro-LTB4 [cytosol] + NADP+ [cytosol]
   Genes: CYP2D6

1305. (No3) (HMR_1153No3)
   2.1786e-05 prot_P20815 [extracellular] + pmet_HMR_1153 [cytosol] => 6,7-dihydro-LTB4 [cytosol] + NADP+ [cytosol]
   Genes: CYP3A5

1306. (No4) (HMR_1153No4)
   2.1786e-05 prot_P33260 [extracellular] + pmet_HMR_1153 [cytosol] => 6,7-dihydro-LTB4 [cytosol] + NADP+ [cytosol]
   Genes: CYP2C18

1307. (No5) (HMR_1153No5)
   1.177e-05 prot_P05181 [extracellular] + pmet_HMR_1153 [cytosol] => 6,7-dihydro-LTB4 [cytosol] + NADP+ [cytosol]
   Genes: CYP2E1

1308. (No6) (HMR_1153No6)
   2.1786e-05 prot_P51589 [extracellular] + pmet_HMR_1153 [cytosol] => 6,7-dihydro-LTB4 [cytosol] + NADP+ [cytosol]
   Genes: CYP2J2

1309. (No7) (HMR_1153No7)
   5.3163e-06 prot_P11511 [extracellular] + pmet_HMR_1153 [cytosol] => 6,7-dihydro-LTB4 [cytosol] + NADP+ [cytosol]
   Genes: CYP19A1

1310. (No8) (HMR_1153No8)
   2.1786e-05 prot_Q16678 [extracellular] + pmet_HMR_1153 [cytosol] => 6,7-dihydro-LTB4 [cytosol] + NADP+ [cytosol]
   Genes: CYP1B1

1311. (No9) (HMR_1153No9)
   1.177e-05 prot_P11712 [extracellular] + pmet_HMR_1153 [cytosol] => 6,7-dihydro-LTB4 [cytosol] + NADP+ [cytosol]
   Genes: CYP2C9

1312. (No10) (HMR_1153No10)
   2.1786e-05 prot_P10632 [extracellular] + pmet_HMR_1153 [cytosol] => 6,7-dihydro-LTB4 [cytosol] + NADP+ [cytosol]
   Genes: CYP2C8

1313. (No11) (HMR_1153No11)
   2.1786e-05 prot_P04798 [extracellular] + pmet_HMR_1153 [cytosol] => 6,7-dihydro-LTB4 [cytosol] + NADP+ [cytosol]
   Genes: CYP1A1

1314. (No12) (HMR_1153No12)
   2.1786e-05 prot_P05177 [extracellular] + pmet_HMR_1153 [cytosol] => 6,7-dihydro-LTB4 [cytosol] + NADP+ [cytosol]
   Genes: CYP1A2

1315. (No13) (HMR_1153No13)
   2.1786e-05 prot_P13584 [extracellular] + pmet_HMR_1153 [cytosol] => 6,7-dihydro-LTB4 [cytosol] + NADP+ [cytosol]
   Genes: CYP4B1

1316. (No14) (HMR_1153No14)
   2.1786e-05 prot_Q7Z449 [extracellular] + pmet_HMR_1153 [cytosol] => 6,7-dihydro-LTB4 [cytosol] + NADP+ [cytosol]
   Genes: CYP2U1

1317. (No15) (HMR_1153No15)
   2.1786e-05 prot_P08684 [extracellular] + pmet_HMR_1153 [cytosol] => 6,7-dihydro-LTB4 [cytosol] + NADP+ [cytosol]
   Genes: CYP3A4

1318. (No16) (HMR_1153No16)
   2.1786e-05 prot_P24462 [extracellular] + pmet_HMR_1153 [cytosol] => 6,7-dihydro-LTB4 [cytosol] + NADP+ [cytosol]
   Genes: CYP3A7

1319. (No17) (HMR_1153No17)
   1.177e-05 prot_P33261 [extracellular] + pmet_HMR_1153 [cytosol] => 6,7-dihydro-LTB4 [cytosol] + NADP+ [cytosol]
   Genes: CYP2C19

1320. (No18) (HMR_1153No18)
   2.1786e-05 prot_Q96SQ9 [extracellular] + pmet_HMR_1153 [cytosol] => 6,7-dihydro-LTB4 [cytosol] + NADP+ [cytosol]
   Genes: CYP2S1

1321. (No19) (HMR_1153No19)
   0.0006065 prot_Q9HBI6 [extracellular] + pmet_HMR_1153 [cytosol] => 6,7-dihydro-LTB4 [cytosol] + NADP+ [cytosol]
   Genes: CYP4F11

1322. (No20) (HMR_1153No20)
   2.1786e-05 prot_Q86W10 [extracellular] + pmet_HMR_1153 [cytosol] => 6,7-dihydro-LTB4 [cytosol] + NADP+ [cytosol]
   Genes: CYP4Z1

1323. (No21) (HMR_1153No21)
   2.1786e-05 prot_Q9HCS2 [extracellular] + pmet_HMR_1153 [cytosol] => 6,7-dihydro-LTB4 [cytosol] + NADP+ [cytosol]
   Genes: CYP4F12

1324. (No22) (HMR_1153No22)
   2.1786e-05 prot_Q8N118 [extracellular] + pmet_HMR_1153 [cytosol] => 6,7-dihydro-LTB4 [cytosol] + NADP+ [cytosol]
   Genes: CYP4X1

1325. (No23) (HMR_1153No23)
   2.1786e-05 prot_P98187 [extracellular] + pmet_HMR_1153 [cytosol] => 6,7-dihydro-LTB4 [cytosol] + NADP+ [cytosol]
   Genes: CYP4F8

1326. (No24) (HMR_1153No24)
   1.177e-05 prot_P20813 [extracellular] + pmet_HMR_1153 [cytosol] => 6,7-dihydro-LTB4 [cytosol] + NADP+ [cytosol]
   Genes: CYP2B6

1327. (No25) (HMR_1153No25)
   2.1786e-05 prot_P24903 [extracellular] + pmet_HMR_1153 [cytosol] => 6,7-dihydro-LTB4 [cytosol] + NADP+ [cytosol]
   Genes: CYP2F1

1328. (No26) (HMR_1153No26)
   2.1786e-05 prot_Q16696 [extracellular] + pmet_HMR_1153 [cytosol] => 6,7-dihydro-LTB4 [cytosol] + NADP+ [cytosol]
   Genes: CYP2A13

1329. (No27) (HMR_1153No27)
   2.1786e-05 prot_P20853 [extracellular] + pmet_HMR_1153 [cytosol] => 6,7-dihydro-LTB4 [cytosol] + NADP+ [cytosol]
   Genes: CYP2A7

1330. (No28) (HMR_1153No28)
   1.177e-05 prot_P11509 [extracellular] + pmet_HMR_1153 [cytosol] => 6,7-dihydro-LTB4 [cytosol] + NADP+ [cytosol]
   Genes: CYP2A6

1331. (No2) (HMR_1149No2)
   2.1786e-05 prot_P10635 [extracellular] + pmet_HMR_1149 [cytosol] => 6,7-dihydro-5-oxo-LTB4 [cytosol] + NADP+ [cytosol]
   Genes: CYP2D6

1332. (No3) (HMR_1149No3)
   2.1786e-05 prot_P20815 [extracellular] + pmet_HMR_1149 [cytosol] => 6,7-dihydro-5-oxo-LTB4 [cytosol] + NADP+ [cytosol]
   Genes: CYP3A5

1333. (No4) (HMR_1149No4)
   2.1786e-05 prot_P33260 [extracellular] + pmet_HMR_1149 [cytosol] => 6,7-dihydro-5-oxo-LTB4 [cytosol] + NADP+ [cytosol]
   Genes: CYP2C18

1334. (No5) (HMR_1149No5)
   1.177e-05 prot_P05181 [extracellular] + pmet_HMR_1149 [cytosol] => 6,7-dihydro-5-oxo-LTB4 [cytosol] + NADP+ [cytosol]
   Genes: CYP2E1

1335. (No6) (HMR_1149No6)
   2.1786e-05 prot_P51589 [extracellular] + pmet_HMR_1149 [cytosol] => 6,7-dihydro-5-oxo-LTB4 [cytosol] + NADP+ [cytosol]
   Genes: CYP2J2

1336. (No7) (HMR_1149No7)
   5.3163e-06 prot_P11511 [extracellular] + pmet_HMR_1149 [cytosol] => 6,7-dihydro-5-oxo-LTB4 [cytosol] + NADP+ [cytosol]
   Genes: CYP19A1

1337. (No8) (HMR_1149No8)
   2.1786e-05 prot_Q16678 [extracellular] + pmet_HMR_1149 [cytosol] => 6,7-dihydro-5-oxo-LTB4 [cytosol] + NADP+ [cytosol]
   Genes: CYP1B1

1338. (No9) (HMR_1149No9)
   1.177e-05 prot_P11712 [extracellular] + pmet_HMR_1149 [cytosol] => 6,7-dihydro-5-oxo-LTB4 [cytosol] + NADP+ [cytosol]
   Genes: CYP2C9

1339. (No10) (HMR_1149No10)
   2.1786e-05 prot_P10632 [extracellular] + pmet_HMR_1149 [cytosol] => 6,7-dihydro-5-oxo-LTB4 [cytosol] + NADP+ [cytosol]
   Genes: CYP2C8

1340. (No11) (HMR_1149No11)
   2.1786e-05 prot_P04798 [extracellular] + pmet_HMR_1149 [cytosol] => 6,7-dihydro-5-oxo-LTB4 [cytosol] + NADP+ [cytosol]
   Genes: CYP1A1

1341. (No12) (HMR_1149No12)
   2.1786e-05 prot_P05177 [extracellular] + pmet_HMR_1149 [cytosol] => 6,7-dihydro-5-oxo-LTB4 [cytosol] + NADP+ [cytosol]
   Genes: CYP1A2

1342. (No13) (HMR_1149No13)
   2.1786e-05 prot_P13584 [extracellular] + pmet_HMR_1149 [cytosol] => 6,7-dihydro-5-oxo-LTB4 [cytosol] + NADP+ [cytosol]
   Genes: CYP4B1

1343. (No14) (HMR_1149No14)
   2.1786e-05 prot_Q7Z449 [extracellular] + pmet_HMR_1149 [cytosol] => 6,7-dihydro-5-oxo-LTB4 [cytosol] + NADP+ [cytosol]
   Genes: CYP2U1

1344. (No15) (HMR_1149No15)
   2.1786e-05 prot_P08684 [extracellular] + pmet_HMR_1149 [cytosol] => 6,7-dihydro-5-oxo-LTB4 [cytosol] + NADP+ [cytosol]
   Genes: CYP3A4

1345. (No16) (HMR_1149No16)
   2.1786e-05 prot_P24462 [extracellular] + pmet_HMR_1149 [cytosol] => 6,7-dihydro-5-oxo-LTB4 [cytosol] + NADP+ [cytosol]
   Genes: CYP3A7

1346. (No17) (HMR_1149No17)
   2.1786e-05 prot_Q96SQ9 [extracellular] + pmet_HMR_1149 [cytosol] => 6,7-dihydro-5-oxo-LTB4 [cytosol] + NADP+ [cytosol]
   Genes: CYP2S1

1347. (No18) (HMR_1149No18)
   0.0006065 prot_Q9HBI6 [extracellular] + pmet_HMR_1149 [cytosol] => 6,7-dihydro-5-oxo-LTB4 [cytosol] + NADP+ [cytosol]
   Genes: CYP4F11

1348. (No19) (HMR_1149No19)
   2.1786e-05 prot_Q86W10 [extracellular] + pmet_HMR_1149 [cytosol] => 6,7-dihydro-5-oxo-LTB4 [cytosol] + NADP+ [cytosol]
   Genes: CYP4Z1